AGORA2 Streptococcus agalactiae GB00893: Geraniol degradation
Organism: Streptococcus agalactiae GB00893
3 reactions and 5 genes.

1. geranial:NAD+ oxidoreductase
   H2O + NAD+ + trans-Citral ⇌ Geranic acid + 2 H+ + NADH  (cytosol)
   Genes: SAG0348_RS111815 or WP_000542450.1

2. 3-hydroxy-5-methylhex-4-enoyl-CoA:NAD+ oxidoreductase
   3-Hydroxy-5-methylhex-4-enoyl-CoA + NAD+ ⇌ 5-Methyl-3-oxo-4-hexenoyl-CoA + H+ + NADH  (cytosol)
   Genes: SAG0348_RS113590

3. 3-hydroxy-3-(4-methylpent-3-en-1-yl)glutaryl-CoA acetate-lyase
   3-Hydroxy-3-(4-methylpent-3-en-1-yl)glutaryl-CoA ⇌ 7-Methyl-3-oxo-6-octenoyl-CoA + Acetate  (cytosol)
   Genes: WP_000654092.1 or SAG0348_RS114710

Genes: SAG0348_RS111815, WP_000542450.1, SAG0348_RS113590, WP_000654092.1, SAG0348_RS114710